SRR9221913.asm1 (Gibbons-Lab/2021_microbiome_course_data): Transport, Inner Membrane (part 1 of 2)
Organism: an organism or community that the file does not name
167 reactions and 105 genes.
The model file names no subsystems; reactions are grouped by the subsystem or pathway that their identifiers have in BiGG, VMH, KEGG or MetaCyc, so a group may be only a fragment of its pathway.

reaction | equation | compartment | EC | gene rule | PMID
1,3-propanediol transporter (facilitated diffusion, periplasm) | 1,3-Propanediol [periplasm] <-> 1,3-Propanediol [cytosol] | several | - | - | -
2 5 diketo D gluconate transport via proton symport  reversible  periplasm | 2,5-diketo-D-gluconate [periplasm] + H+ [periplasm] -> 2,5-diketo-D-gluconate [cytosol] + H+ [cytosol] | several | - | - | -
2-Acyl-sn-glycero-3-phosphoethanolamine (n-C12:0) transporter via facilitated diffusion (periplasm) | 2-Acyl-sn-glycero-3-phosphoethanolamine (n-C12:0) [periplasm] -> 2-Acyl-sn-glycero-3-phosphoethanolamine (n-C12:0) [cytosol] | several | - | - | -
2-Acyl-sn-glycero-3-phosphoethanolamine (n-C14:1) transporter via facilitated diffusion (periplasm) | 2-Acyl-sn-glycero-3-phosphoethanolamine (n-C14:1) [periplasm] -> 2-Acyl-sn-glycero-3-phosphoethanolamine (n-C14:1) [cytosol] | several | - | - | -
2-Acyl-sn-glycero-3-phosphoethanolamine (n-C18:1) transporter via facilitated diffusion (periplasm) | 2-Acyl-sn-glycero-3-phosphoethanolamine (n-C18:1) [periplasm] -> 2-Acyl-sn-glycero-3-phosphoethanolamine (n-C18:1) [cytosol] | several | - | - | -
2-Acyl-sn-glycero-3-phosphoglycerol (n-C14:0) transporter via facilitated diffusion (periplasm) | 2-Acyl-sn-glycero-3-phosphoglycerol (n-C14:0) [periplasm] -> 2-Acyl-sn-glycero-3-phosphoglycerol (n-C14:0) [cytosol] | several | - | - | -
2-Acyl-sn-glycero-3-phosphoglycerol (n-C16:0) transporter via facilitated diffusion (periplasm) | 2-Acyl-sn-glycero-3-phosphoglycerol (n-C16:0) [periplasm] -> 2-Acyl-sn-glycero-3-phosphoglycerol (n-C16:0) [cytosol] | several | - | - | -
2-Acyl-sn-glycero-3-phosphoglycerol (n-C18:0) transporter via facilitated diffusion (periplasm) | 2-Acyl-sn-glycero-3-phosphoglycerol (n-C18:0) [periplasm] -> 2-Acyl-sn-glycero-3-phosphoglycerol (n-C18:0) [cytosol] | several | - | - | -
2-Acyl-sn-glycero-3-phosphoglycerol (n-C18:1) transporter via facilitated diffusion (periplasm) | 2-Acyl-sn-glycero-3-phosphoglycerol (n-C18:1) [periplasm] -> 2-Acyl-sn-glycero-3-phosphoglycerol (n-C18:1) [cytosol] | several | - | - | -
2 ketogluconate transporter | 2-Dehydro-D-gluconate [periplasm] + H+ [periplasm] -> 2-Dehydro-D-gluconate [cytosol] + H+ [cytosol] | several | - | - | -
P-aminobenzoyl glutamate:H+ symporter | 4-aminobenzoyl-glutamate [periplasm] + H+ [periplasm] -> 4-aminobenzoyl-glutamate [cytosol] + H+ [cytosol] | several | - | k141_27_18 | -
Acetoacetate transport via proton symport  (periplasm) | Acetoacetate [periplasm] + H+ [periplasm] -> Acetoacetate [cytosol] + H+ [cytosol] | several | - | k141_58_199 | -
Adenine transport via proton symport (reversible) (periplasm) | Adenine [periplasm] + H+ [periplasm] -> Adenine [cytosol] + H+ [cytosol] | several | - | k141_7_42 | -
D-alanyl-D-alanine (DalaDala) transport via ABC system (periplasm) | D-Alanyl-D-alanine [periplasm] + ATP [cytosol] + H2O [cytosol] -> ADP [cytosol] + D-Alanyl-D-alanine [cytosol] + H+ [cytosol] + Phosphate [cytosol] | several | - | (k141_15_95 and k141_42_33) or (k141_15_92 and k141_15_95 and k141_42_33) or (k141_15_92 and k141_15_96 and k141_42_33 and k141_52_122) or (k141_15_92 and k141_15_96 and k141_52_122 and k141_52_125) or (k141_15_96 and k141_42_33 and k141_52_122 and k141_52_125) or (k141_15_92 and k141_15_93 and k141_15_96 and k141_52_122 and k141_52_125) or (k141_15_92 and k141_15_94 and k141_15_96 and k141_42_33 and k141_52_122) | -
L-alanine transport via ABC system (periplasm) | L-Alanine [periplasm] + ATP [cytosol] + H2O [cytosol] -> ADP [cytosol] + L-Alanine [cytosol] + H+ [cytosol] + Phosphate [cytosol] | several | - | (k141_26_139 and k141_26_141 and k141_42_7 and k141_42_9) or (k141_26_140 and k141_26_141 and k141_42_7 and k141_42_8) | -
L-alanine transport in via sodium symport (periplasm) | L-Alanine [periplasm] + Sodium [periplasm] -> L-Alanine [cytosol] + Sodium [cytosol] | several | - | k141_26_35 | -
D-allose transport via ABC system (periplasm) | D-Allose [periplasm] + ATP [cytosol] + H2O [cytosol] -> ADP [cytosol] + D-Allose [cytosol] + H+ [cytosol] + Phosphate [cytosol] | several | - | k141_58_153 and k141_58_154 and k141_58_155 | -
Ampicilin transport  periplasm | Ampicillin [periplasm] -> Ampicillin [cytosol] | several | - | - | -
Arginine/agmatine antiport (periplasm) | Agmatine [cytosol] + L-Arginine [periplasm] <-> Agmatine [periplasm] + L-Arginine [cytosol] | several | - | k141_52_307 | -
L-arginine transport via ABC system (periplasm) | L-Arginine [periplasm] + ATP [cytosol] + H2O [cytosol] -> ADP [cytosol] + L-Arginine [cytosol] + H+ [cytosol] + Phosphate [cytosol] | several | 3.6.3.21 | k141_49_24 or k141_49_26 or k141_59_20 or (k141_49_24 and k141_49_25) or (k141_49_26 and k141_49_27) or (k141_52_208 and k141_52_210) or (k141_52_208 and k141_59_20) or (k141_49_27 and k141_52_209 and k141_59_19) | -
L lysine transport in via proton symport  periplasm | L-Arginine [periplasm] + H+ [periplasm] -> L-Arginine [cytosol] + H+ [cytosol] | several | - | k141_26_68 | -
L-aspartate transport via ABC system (periplasm) | L-Aspartate [periplasm] + ATP [cytosol] + H2O [cytosol] -> ADP [cytosol] + L-Aspartate [cytosol] + H+ [cytosol] + Phosphate [cytosol] | several | 3.6.3.21 | (k141_49_26 and k141_49_27) or (k141_49_27 and k141_52_209) or (k141_49_27 and k141_52_209 and k141_59_19) | -
Succinate:aspartate antiporter (periplasm) | L-Aspartate [periplasm] + Succinate [cytosol] <-> L-Aspartate [cytosol] + Succinate [periplasm] | several | - | k141_26_87 or k141_58_335 | -
Succinate transport via diffusion in (periplasm) | Succinate [periplasm] <-> Succinate [cytosol] | several | - | - | -
Succinate:fumarate antiporter (periplasm) | Fumarate [periplasm] + Succinate [cytosol] <-> Fumarate [cytosol] + Succinate [periplasm] | several | - | k141_26_87 or k141_58_335 | -
Succinate transport via proton symport (2 H) (periplasm) | 2 H+ [periplasm] + Succinate [periplasm] -> 2 H+ [cytosol] + Succinate [cytosol] | several | - | k141_52_173 or k141_58_356 | -
Succinate:malate antiporter (periplasm) | L-Malate [periplasm] + Succinate [cytosol] <-> L-Malate [cytosol] + Succinate [periplasm] | several | - | k141_26_87 or k141_58_335 | -
Succintate transport via proton symport (3 H) (periplasm) | 3 H+ [periplasm] + Succinate [periplasm] -> 3 H+ [cytosol] + Succinate [cytosol] | several | - | k141_58_335 | -
Succinate:D-tartrate antiporter (periplasm) | Succinate [cytosol] + D-tartrate [periplasm] <-> Succinate [periplasm] + D-tartrate [cytosol] | several | - | k141_58_335 | -
Tartrate/succinate antiporter (periplasm) | Succinate [cytosol] + L-tartrate [periplasm] <-> Succinate [periplasm] + L-tartrate [cytosol] | several | - | k141_19_98 | -
D Tartrate facilitated transport periplasm | D-tartrate [periplasm] <-> D-tartrate [cytosol] | several | - | k141_19_40 | -
Aspartate transport via proton symport (2 H) (periplasm) | L-Aspartate [periplasm] + 2 H+ [periplasm] -> L-Aspartate [cytosol] + 2 H+ [cytosol] | several | - | k141_52_173 or k141_58_356 | -
L-asparate transport via proton symport (3 H) (periplasm) | L-Aspartate [periplasm] + 3 H+ [periplasm] -> L-Aspartate [cytosol] + 3 H+ [cytosol] | several | - | k141_58_335 | -
L-aspartate transport in via proton symport (periplasm) | L-Aspartate [periplasm] + H+ [periplasm] -> L-Aspartate [cytosol] + H+ [cytosol] | several | - | k141_52_173 | -
Butyrate transport via proton symport, reversible (periplasm) | Butyrate (n-C4:0) [periplasm] + H+ [periplasm] -> Butyrate (n-C4:0) [cytosol] + H+ [cytosol] | several | - | k141_58_199 | -
Calcium transport via ABC system (periplasm) | ATP [cytosol] + Calcium [periplasm] + H2O [cytosol] -> ADP [cytosol] + Calcium [cytosol] + H+ [cytosol] + Phosphate [cytosol] | several | 3.6.3.8 | k141_30_7 or k141_52_246 | -
L-Cysteinylglycine (Cys-Gly) transport via ABC system (periplasm) | ATP [cytosol] + Cys Gly [periplasm] + H2O [cytosol] -> ADP [cytosol] + Cys Gly [cytosol] + H+ [cytosol] + Phosphate [cytosol] | several | - | (k141_15_92 and k141_15_96 and k141_42_33 and k141_52_122) or (k141_15_92 and k141_15_96 and k141_52_122 and k141_52_125) or (k141_15_96 and k141_42_33 and k141_52_122 and k141_52_125) or (k141_15_92 and k141_15_93 and k141_15_96 and k141_52_122 and k141_52_125) or (k141_15_92 and k141_15_94 and k141_15_96 and k141_42_33 and k141_52_122) | -
Cinnamic acid transport  diffusion  periplasm | Trans-Cinnamate [cytosol] <-> Trans-Cinnamate [periplasm] | several | - | - | -
Chloramphenicol transport via diffusion  periplasm to cytosol | Chloramphenicol [periplasm] -> Chloramphenicol [cytosol] | several | - | - | -
CO2 transporter via diffusion (periplasm) | CO2 [periplasm] <-> CO2 [cytosol] | several | - | none (spontaneous) | -
Copper transport via ABC system (periplasm) | ATP [cytosol] + Copper [periplasm] + H2O [cytosol] -> ADP [cytosol] + Copper [cytosol] + H+ [cytosol] + Phosphate [cytosol] | several | 3.6.3.4 | k141_58_43 or (k141_26_29 and k141_26_30) | -
D-cysteine uptake via ABC system (periplasm) | ATP [cytosol] + D-Cysteine [periplasm] + H2O [cytosol] -> ADP [cytosol] + D-Cysteine [cytosol] + H+ [cytosol] + Phosphate [cytosol] | several | - | - | -
Co transport via diffusion (periplasm to cytosol) | Carbon monoxide [periplasm] <-> Carbon monoxide [cytosol] | several | - | none (spontaneous) | -
D-alanine transport via ABC peptide transporter | D-Alanine [periplasm] + ATP [cytosol] + H2O [cytosol] -> ADP [cytosol] + D-Alanine [cytosol] + H+ [cytosol] + Phosphate [cytosol] | several | - | k141_26_140 and k141_26_141 and k141_42_7 and k141_42_8 | -
Fatty-acid--CoA ligase (pentanoate / valerate transport via vectoral Co-A coupling) | ATP [cytosol] + CoA [cytosol] + H+ [periplasm] + Pentanoate [periplasm] -> AMP [cytosol] + H+ [cytosol] + Diphosphate [cytosol] + Pentanoyl-CoA [cytosol] | several | - | k141_52_215 | -
FAD transporter, periplasm | FAD [cytosol] -> FAD [periplasm] | several | - | k141_53_73 | -
Iron (III) transport via ABC system (GTP) (periplasm) | Iron (Fe3+) [periplasm] + GTP [cytosol] + H2O [cytosol] -> Iron (Fe3+) [cytosol] + GDP [cytosol] + H+ [cytosol] + Phosphate [cytosol] | several | - | k141_15_100 | -
Enterochelin transport2 via ABC system periplasm | ATP [cytosol] + Enterochelin [cytosol] + H2O [cytosol] -> ADP [cytosol] + Enterochelin [periplasm] + H+ [cytosol] + Phosphate [cytosol] | several | - | k141_15_62 or k141_26_78 | -
Fumarate transport via proton symport (2 H) (periplasm) | Fumarate [periplasm] + 2 H+ [periplasm] -> Fumarate [cytosol] + 2 H+ [cytosol] | several | - | k141_52_173 or k141_58_356 | -
Fumarate transport via proton symport (3 H) (periplasm) | Fumarate [periplasm] + 3 H+ [periplasm] -> Fumarate [cytosol] + 3 H+ [cytosol] | several | - | k141_26_87 or k141_58_335 | -
Sn-glycerol-3-phosphoethanolamine transport via ABC system (periplasm) | ATP [cytosol] + Sn-Glycero-3-phosphoethanolamine [periplasm] + H2O [cytosol] -> ADP [cytosol] + Sn-Glycero-3-phosphoethanolamine [cytosol] + H+ [cytosol] + Phosphate [cytosol] | several | - | (k141_58_264 and k141_58_267) or (k141_58_264 and k141_58_266 and k141_58_267) | -
D-galactose transport via ABC system (periplasm) | ATP [cytosol] + D-Galactose [periplasm] + H2O [cytosol] -> ADP [cytosol] + D-Galactose [cytosol] + H+ [cytosol] + Phosphate [cytosol] | several | 3.6.3.17 | k141_58_153 or (k141_52_225 and k141_58_153) or (k141_58_153 and k141_58_154) or (k141_52_225 and k141_58_153 and k141_58_154) or (k141_58_153 and k141_58_154 and k141_58_155) | -
D-glucuronate transport via proton symport, reversible (periplasm) | D-Glucuronate [periplasm] + H+ [periplasm] -> D-Glucuronate [cytosol] + H+ [cytosol] | several | - | k141_58_175 and k141_58_177 | -
D-glucose transport via ABC system (periplasm) | ATP [cytosol] + D-Glucose [periplasm] + H2O [cytosol] -> ADP [cytosol] + D-Glucose [cytosol] + H+ [cytosol] + Phosphate [cytosol] | several | 3.6.3.17 | k141_58_267 or (k141_58_153 and k141_58_154) or (k141_58_153 and k141_58_154 and k141_58_155) | -
L-glutamine transport via ABC system (periplasm) | ATP [cytosol] + L-Glutamine [periplasm] + H2O [cytosol] -> ADP [cytosol] + L-Glutamine [cytosol] + H+ [cytosol] + Phosphate [cytosol] | several | 3.6.3.21 | (k141_49_26 and k141_49_27) or (k141_49_24 and k141_49_26 and k141_49_27) | -
L-glutamate transport via ABC system (periplasm) | ATP [cytosol] + L-Glutamate [periplasm] + H2O [cytosol] -> ADP [cytosol] + L-Glutamate [cytosol] + H+ [cytosol] + Phosphate [cytosol] | several | 3.6.3.21 | (k141_49_26 and k141_49_27) or (k141_49_27 and k141_52_209) or (k141_49_27 and k141_52_209 and k141_59_19) | -
L-glutamate transport via proton symport, reversible (periplasm) | L-Glutamate [periplasm] + H+ [periplasm] -> L-Glutamate [cytosol] + H+ [cytosol] | several | - | k141_52_173 or k141_58_177 | -
Na+/glutamate symport (periplasm) | L-Glutamate [periplasm] + Sodium [periplasm] -> L-Glutamate [cytosol] + Sodium [cytosol] | several | - | k141_52_264 or k141_58_177 | -
Sn-Glycerol 3-phosphate transport via ABC system (periplasm) | ATP [cytosol] + Glycerol 3-phosphate [periplasm] + H2O [cytosol] -> ADP [cytosol] + Glycerol 3-phosphate [cytosol] + H+ [cytosol] + Phosphate [cytosol] | several | 3.6.3.20 | (k141_58_264 and k141_58_267) or (k141_58_264 and k141_58_266 and k141_58_267) | -
Glycerol transport via channel (periplasm) | Glycerol [cytosol] <-> Glycerol [periplasm] | several | - | none (spontaneous) | -
Glycine transport in via sodium symport (periplasm) | Glycine [periplasm] + Sodium [periplasm] -> Glycine [cytosol] + Sodium [cytosol] | several | - | k141_26_35 | -
Guanine transport in via proton symport (periplasm) | Guanine [periplasm] + H+ [periplasm] -> Guanine [cytosol] + H+ [cytosol] | several | - | k141_7_42 | -
Guanine transport via diffusion (periplasm) | Guanine [periplasm] <-> Guanine [cytosol] | several | - | k141_7_42 | -
H2O transport via diffusion (periplasm) | H2O [periplasm] <-> H2O [cytosol] | several | - | none (spontaneous) | -
Hydrogen transport diffusion (periplasm) | Hydrogen [periplasm] <-> Hydrogen [cytosol] | several | - | (k141_15_111 and k141_15_114 and k141_15_115) (can also be spontaneous) | -
Hexanoate transport via proton symport, reversible (periplasm) | H+ [periplasm] + Hexanoate (n-C6:0) [periplasm] -> H+ [cytosol] + Hexanoate (n-C6:0) [cytosol] | several | - | k141_58_199 | -
Mercury  Hg2  transport via diffusion  periplasm to cytoplasm | Mercury charged 2 [periplasm] -> Mercury charged 2 [cytosol] | several | - | - | -
Hypoxanthine transport in via proton symport (periplasm) | H+ [periplasm] + Hypoxanthine [periplasm] -> H+ [cytosol] + Hypoxanthine [cytosol] | several | - | k141_7_42 | -
Hypoxanthine transport (periplasm) | Hypoxanthine [periplasm] <-> Hypoxanthine [cytosol] | several | - | k141_7_42 | -
Indole transport via proton symport, irreversible (periplasm) | H+ [periplasm] + Indole [periplasm] -> H+ [cytosol] + Indole [cytosol] | several | - | k141_0_120 or (k141_0_120 and k141_0_121) | -
Lactose transport via proton aniport (periplasm) | H+ [periplasm] + Lactose [cytosol] -> H+ [cytosol] + Lactose [periplasm] | several | - | - | -
L-leucine transport via ABC system (periplasm) | ATP [cytosol] + H2O [cytosol] + L-Leucine [periplasm] -> ADP [cytosol] + H+ [cytosol] + L-Leucine [cytosol] + Phosphate [cytosol] | several | - | (k141_49_27 and k141_52_209 and k141_59_19) or (k141_26_139 and k141_26_141 and k141_42_7 and k141_42_9) or (k141_26_140 and k141_26_141 and k141_42_7 and k141_42_8) or (k141_26_138 and k141_26_140 and k141_26_141 and k141_42_8 and k141_58_225) or (k141_26_140 and k141_26_141 and k141_42_11 and k141_42_7 and k141_42_8) | -
L-leucine reversible transport via proton symport (periplasm) | H+ [periplasm] + L-Leucine [periplasm] -> H+ [cytosol] + L-Leucine [cytosol] | several | - | k141_58_107 | -
D-Malate transport via proton symport (2 H) (periplasm) | 2 H+ [periplasm] + D-Malate [periplasm] -> 2 H+ [cytosol] + D-Malate [cytosol] | several | - | k141_52_173 or k141_58_356 | -
Maltohexaose transport via ABC system (periplasm) | ATP [cytosol] + H2O [cytosol] + Maltohexaose [periplasm] -> ADP [cytosol] + H+ [cytosol] + Maltohexaose [cytosol] + Phosphate [cytosol] | several | - | k141_58_267 | -
Malate transport via proton symport (2 H) (periplasm) | 2 H+ [periplasm] + L-Malate [periplasm] -> 2 H+ [cytosol] + L-Malate [cytosol] | several | - | k141_52_173 or k141_58_356 | -
Malate transport via proton symport (3 H) (periplasm) | 3 H+ [periplasm] + L-Malate [periplasm] -> 3 H+ [cytosol] + L-Malate [cytosol] | several | - | k141_58_335 | -
Cytosine transport in via proton symport  periplasm | 5-Methylcytosine [periplasm] + H+ [periplasm] -> 5-Methylcytosine [cytosol] + H+ [cytosol] | several | - | - | -
Methanol reversible transport via diffusion (periplasm) | Methanol [periplasm] <-> Methanol [cytosol] | several | - | none (spontaneous) | -
D-methionine transport via ABC system (periplasm) | ATP [cytosol] + H2O [cytosol] + D-Methionine [periplasm] -> ADP [cytosol] + H+ [cytosol] + D-Methionine [cytosol] + Phosphate [cytosol] | several | - | (k141_53_59 and k141_53_60) or (k141_47_2 and k141_53_59 and k141_53_60) | -
L-methionine transport via ABC system (periplasm) | ATP [cytosol] + H2O [cytosol] + L-Methionine [periplasm] -> ADP [cytosol] + H+ [cytosol] + L-Methionine [cytosol] + Phosphate [cytosol] | several | - | (k141_53_59 and k141_53_60) or (k141_47_2 and k141_53_59 and k141_53_60) or (k141_49_27 and k141_52_209 and k141_59_19) | -
Magnesium transport in via proton symport (periplasm) | H+ [periplasm] + Magnesium [periplasm] -> H+ [cytosol] + Magnesium [cytosol] | several | - | k141_52_233 | -
Passive diffusion | M-Xylene [periplasm] <-> M-Xylene [cytosol] | several | - | - | -
Nitrogen exchange, diffusion (periplasm) | Nitrogen [periplasm] <-> Nitrogen [cytosol] | several | - | - | -
Ornithine transport via ABC system (periplasm) | ATP [cytosol] + H2O [cytosol] + Ornithine [periplasm] -> ADP [cytosol] + H+ [cytosol] + Ornithine [cytosol] + Phosphate [cytosol] | several | 3.6.3.21 | k141_49_26 or k141_59_20 or (k141_52_208 and k141_52_210) or (k141_52_208 and k141_59_20) or (k141_49_24 and k141_49_26 and k141_49_27 and k141_52_209) | -
Phosphatidate transport via ABC system (n-C12:0, periplasm) | ATP [cytosol] + H2O [cytosol] + 1,2-didodecanoyl-sn-glycerol 3-phosphate [cytosol] -> ADP [cytosol] + H+ [cytosol] + 1,2-didodecanoyl-sn-glycerol 3-phosphate [periplasm] + Phosphate [cytosol] | several | - | k141_15_62 | -
Phosphatidate transport via ABC system (n-C14:1, periplasm) | ATP [cytosol] + H2O [cytosol] + 1,2-ditetradec-7-enoyl-sn-glycerol 3-phosphate [cytosol] -> ADP [cytosol] + H+ [cytosol] + 1,2-ditetradec-7-enoyl-sn-glycerol 3-phosphate [periplasm] + Phosphate [cytosol] | several | - | k141_15_62 | -
Phosphatidate transport via ABC system (n-C16:1, periplasm) | ATP [cytosol] + H2O [cytosol] + 1,2-dihexadec-9-enoyl-sn-glycerol 3-phosphate [cytosol] -> ADP [cytosol] + H+ [cytosol] + 1,2-dihexadec-9-enoyl-sn-glycerol 3-phosphate [periplasm] + Phosphate [cytosol] | several | - | k141_15_62 | -
Phosphatidylethanolamine transport via ABC system (n-C12:0, periplasm) | ATP [cytosol] + H2O [cytosol] + Phosphatidylethanolamine (didodecanoyl, n-C12:0) [cytosol] -> ADP [cytosol] + H+ [cytosol] + Phosphatidylethanolamine (didodecanoyl, n-C12:0) [periplasm] + Phosphate [cytosol] | several | - | k141_15_62 | -
Phosphatidylethanolamine transport via ABC system (n-C14:1, periplasm) | ATP [cytosol] + H2O [cytosol] + Phosphatidylethanolamine (ditetradec-7-enoyl, n-C14:1) [cytosol] -> ADP [cytosol] + H+ [cytosol] + Phosphatidylethanolamine (ditetradec-7-enoyl, n-C14:1) [periplasm] + Phosphate [cytosol] | several | - | k141_15_62 | -